One subsystem of Path2Models BMID000000142297, a genome-scale metabolic model of Arthrobacter sp. Rue61a: 13 reactions and 17 genes.
The model assigns no subsystems; reactions are grouped by the KEGG pathway of their KEGG reaction, so a group may be only a fragment of its pathway. Arrows are two-way because the pipeline did not curate directions.

1. 4-imidazolone-5-propanoate amidohydrolase, EC 3.5.2.7
   H(+) + H2O + 4-Imidazolone-5-propanoate <=> H(+) + N-formimidoyl-L-glutamate(1-)  (intracellular)
   Genes: ARUE_c13790

2. 4,5-Dihydro-4-oxo-5-imidazolepropanoate hydro-lyase, EC 4.2.1.49
   H(+) + 4-Imidazolone-5-propanoate <=> H(+) + H2O + trans-urocanate  (intracellular)
   Genes: ARUE_c03710 or ARUE_c39790

3. L-histidine ammonia-lyase (urocanate-forming), EC 4.3.1.3
   NH4(+) + trans-urocanate <=> L-histidine zwitterion  (intracellular)
   Genes: ARUE_c03720 or ARUE_c37940 or ARUE_c39780

4. L-histidinal:NAD+ oxidoreductase, EC 1.1.1.23
   H2O + L-histidinal + NAD(+) <=> 2 H(+) + NADH(2-) + L-histidine zwitterion  (intracellular)
   Genes: ARUE_c16350

5. L-Histidinol:NAD+ oxidoreductase, EC 1.1.1.23
   H(+) + NADH(2-) + L-histidinal <=> L-histidinol(1+) + NAD(+)  (intracellular)
   Genes: ARUE_c16350

6. L-Histidinol-phosphate phosphohydrolase, EC 3.1.3.15
   L-histidinol(1+) + phosphate <=> L-histidinol phosphate(1-) + H2O  (intracellular)
   Genes: ARUE_c28020

7. 5-Amino-2-oxopentanoate:2-oxoglutarate aminotransferase, EC 2.6.1.9
   3-(imidazol-4-yl)-2-oxopropyl phosphate(2-) + L-glutamate <=> L-histidinol phosphate(1-) + 2-oxoglutarate  (intracellular)
   Genes: ARUE_c15160 or ARUE_c40380

8. 1-(5-phospho-D-ribosyl)-ATP:diphosphate phospho-alpha-D-ribosyl-transferase, EC 2.4.2.17
   ATP + 5-phosphoribosyl diphosphate <=> diphosphate(3-) + 1-(5-phospho-D-ribosyl)-ATP  (intracellular)
   Genes: ARUE_c17340

9. Phosphoribosyl-ATP pyrophosphohydrolase, EC 3.6.1.31
   H(+) + diphosphate(3-) + 1-(5-phosphoribosyl)-5'-AMP <=> 1-(5-phospho-D-ribosyl)-ATP + H2O  (intracellular)
   Genes: ARUE_c17330

10. D-erythro-1-(Imidazol-4-yl)glycerol 3-phosphate hydro-lyase, EC 4.2.1.19
   3-(imidazol-4-yl)-2-oxopropyl phosphate(2-) + H2O <=> D-erythro-1-(imidazol-4-yl)glycerol 3-phosphate(2-)  (intracellular)
   Genes: ARUE_c15170

11. R04558, EC 2.4.2.-, 4.1.3.-
   H(+) + D-erythro-1-(imidazol-4-yl)glycerol 3-phosphate(2-) + 5-amino-1-(5-phospho-D-ribosyl)imidazole-4-carboxamide(2-) + L-glutamate <=> 5-[(5-phospho-1-deoxy-D-ribulos-1-ylimino)methylamino]-1-(5-phospho-D-ribosyl)imidazole-4-carboxamide + L-glutamine zwitterion  (intracellular)
   Genes: ARUE_c17350 or ARUE_c15180

12. N-(5'-Phospho-D-ribosylformimino)-5-amino-1- (5''-phospho-D-ribosyl)-4-imidazolecarboxamide ketol-isomerase, EC 5.3.1.16
   1-(5-phospho-D-ribosyl)-5-[(5-phospho-D-ribosylamino)methylideneamino]imidazole-4-carboxamide(4-) <=> 5-[(5-phospho-1-deoxy-D-ribulos-1-ylimino)methylamino]-1-(5-phospho-D-ribosyl)imidazole-4-carboxamide  (intracellular)
   Genes: ARUE_c15190

13. 1-(5-phospho-D-ribosyl)-AMP 1,6-hydrolase, EC 3.5.4.19
   1-(5-phospho-D-ribosyl)-5-[(5-phospho-D-ribosylamino)methylideneamino]imidazole-4-carboxamide(4-) <=> 1-(5-phosphoribosyl)-5'-AMP + H2O  (intracellular)
   Genes: ARUE_c17370

Genes: ARUE_c13790, ARUE_c03710, ARUE_c39790, ARUE_c03720, ARUE_c37940, ARUE_c39780, ARUE_c17340, ARUE_c16350, ARUE_c28020, ARUE_c15160, ARUE_c40380, ARUE_c15170, ARUE_c15190, ARUE_c17370, ARUE_c17330, ARUE_c17350, ARUE_c15180

Subsystem: Histidine metabolism